LF_bin_17_pep (JianfengLiu1/Biohydrogen_GEMs_iMeta): Transport, Inner Membrane
Organism: an organism or community that the file does not name
60 reactions and 17 genes.
The model file names no subsystems; reactions are grouped by the subsystem or pathway that their identifiers have in BiGG, VMH, KEGG or MetaCyc, so a group may be only a fragment of its pathway.

1. 1,2 diacylglycerol transport via flipping (periplasm to cytoplasm, n-C12:0)
   1,2-Diacyl-sn-glycerol (didodecanoyl, n-C12:0) [periplasm] -> 1,2-Diacyl-sn-glycerol (didodecanoyl, n-C12:0) [cytosol]

2. 1,2 diacylglycerol transport via flipping (periplasm to cytoplasm, n-C14:0)
   1,2-Diacyl-sn-glycerol (ditetradecanoyl, n-C14:0) [periplasm] -> 1,2-Diacyl-sn-glycerol (ditetradecanoyl, n-C14:0) [cytosol]

3. 1,2 diacylglycerol transport via flipping (periplasm to cytoplasm, n-C16:0)
   1,2-Diacyl-sn-glycerol (dihexadecanoyl, n-C16:0) [periplasm] -> 1,2-Diacyl-sn-glycerol (dihexadecanoyl, n-C16:0) [cytosol]

4. 1,2 diacylglycerol transport via flipping (periplasm to cytoplasm, n-C16:1)
   1,2-Diacyl-sn-glycerol (dihexadec-9-enoyl, n-C16:1) [periplasm] -> 1,2-Diacyl-sn-glycerol (dihexadec-9-enoyl, n-C16:1) [cytosol]

5. 1,2 diacylglycerol transport via flipping (periplasm to cytoplasm, n-C18:0)
   1,2-Diacyl-sn-glycerol (dioctadecanoyl, n-C18:0) [periplasm] -> 1,2-Diacyl-sn-glycerol (dioctadecanoyl, n-C18:0) [cytosol]

6. 1,2 diacylglycerol transport via flipping (periplasm to cytoplasm, n-C18:1)
   1,2-Diacyl-sn-glycerol (dioctadec-11-enoyl, n-C18:1) [periplasm] -> 1,2-Diacyl-sn-glycerol (dioctadec-11-enoyl, n-C18:1) [cytosol]

7. 2-Acyl-sn-glycero-3-phosphatidate (n-C12:0) transporter via facilitated diffusion (periplasm)
   2-dodecanoyl-sn-glycerol 3-phosphate [periplasm] -> 2-dodecanoyl-sn-glycerol 3-phosphate [cytosol]

8. 2-Acyl-sn-glycero-3-phosphoethanolamine (n-C16:1) transporter via facilitated diffusion (periplasm)
   2-Acyl-sn-glycero-3-phosphoethanolamine (n-C16:1) [periplasm] -> 2-Acyl-sn-glycero-3-phosphoethanolamine (n-C16:1) [cytosol]

9. 2-Acyl-sn-glycero-3-phosphoglycerol (n-C12:0) transporter via facilitated diffusion (periplasm)
   2-Acyl-sn-glycero-3-phosphoglycerol (n-C12:0) [periplasm] -> 2-Acyl-sn-glycero-3-phosphoglycerol (n-C12:0) [cytosol]

10. 2-Acyl-sn-glycero-3-phosphoglycerol (n-C14:0) transporter via facilitated diffusion (periplasm)
   2-Acyl-sn-glycero-3-phosphoglycerol (n-C14:0) [periplasm] -> 2-Acyl-sn-glycero-3-phosphoglycerol (n-C14:0) [cytosol]

11. 2-Acyl-sn-glycero-3-phosphoglycerol (n-C16:0) transporter via facilitated diffusion (periplasm)
   2-Acyl-sn-glycero-3-phosphoglycerol (n-C16:0) [periplasm] -> 2-Acyl-sn-glycero-3-phosphoglycerol (n-C16:0) [cytosol]

12. 2-Acyl-sn-glycero-3-phosphoglycerol (n-C18:1) transporter via facilitated diffusion (periplasm)
   2-Acyl-sn-glycero-3-phosphoglycerol (n-C18:1) [periplasm] -> 2-Acyl-sn-glycero-3-phosphoglycerol (n-C18:1) [cytosol]

13. D-alanyl-D-alanine (DalaDala) transport via ABC system (periplasm)
   D-Alanyl-D-alanine [periplasm] + ATP [cytosol] + H2O [cytosol] -> ADP [cytosol] + D-Alanyl-D-alanine [cytosol] + H+ [cytosol] + Phosphate [cytosol]
   Genes: LF_bin_17_GM001053

14. Cadmium (Cd+2) transport out via proton antiport (periplasm)
   Cadmium [cytosol] + H+ [periplasm] + Potassium [periplasm] -> Cadmium [periplasm] + H+ [cytosol] + Potassium [cytosol]
   Genes: LF_bin_17_GM000012 and LF_bin_17_GM001063

15. L-Cysteinylglycine (Cys-Gly) transport via ABC system (periplasm)
   ATP [cytosol] + Cys Gly [periplasm] + H2O [cytosol] -> ADP [cytosol] + Cys Gly [cytosol] + H+ [cytosol] + Phosphate [cytosol]
   Genes: LF_bin_17_GM001053

16. CO2 transporter via diffusion (periplasm)
   CO2 [periplasm] <-> CO2 [cytosol]
   Genes: none (spontaneous)

17. Cobalt transport out via proton antiporter (periplasm)
   Co2+ [cytosol] + H+ [periplasm] + Potassium [periplasm] -> Co2+ [periplasm] + H+ [cytosol] + Potassium [cytosol]
   Genes: LF_bin_17_GM000012 and LF_bin_17_GM001063

18. Co transport via diffusion (periplasm to cytosol)
   Carbon monoxide [periplasm] <-> Carbon monoxide [cytosol]
   Genes: none (spontaneous)

19. D-alanine transport via ABC peptide transporter
   D-Alanine [periplasm] + ATP [cytosol] + H2O [cytosol] -> ADP [cytosol] + D-Alanine [cytosol] + H+ [cytosol] + Phosphate [cytosol]
   Genes: LF_bin_17_GM001018

20. Iron (III) transport via ABC system (GTP) (periplasm)
   Iron (Fe3+) [periplasm] + GTP [cytosol] + H2O [cytosol] -> Iron (Fe3+) [cytosol] + GDP [cytosol] + H+ [cytosol] + Phosphate [cytosol]
   Genes: LF_bin_17_GM001361

21. L-glutamate transport via proton symport, reversible (periplasm)
   L-Glutamate [periplasm] + H+ [periplasm] -> L-Glutamate [cytosol] + H+ [cytosol]
   Genes: LF_bin_17_GM001096

22. Na+/glutamate symport (periplasm)
   L-Glutamate [periplasm] + Sodium [periplasm] -> L-Glutamate [cytosol] + Sodium [cytosol]
   Genes: LF_bin_17_GM001096

23. Glycerol transport via channel (periplasm)
   Glycerol [cytosol] <-> Glycerol [periplasm]
   Genes: none (spontaneous)

24. Glutathione export via ABC system (cytoplasm to periplasm)
   ATP [cytosol] + Reduced glutathione [cytosol] + H2O [cytosol] -> ADP [cytosol] + Reduced glutathione [periplasm] + H+ [cytosol] + Phosphate [cytosol]

25. H2O transport via diffusion (periplasm)
   H2O [periplasm] <-> H2O [cytosol]
   Genes: none (spontaneous)

26. L-leucine transport via ABC system (periplasm)
   ATP [cytosol] + H2O [cytosol] + L-Leucine [periplasm] -> ADP [cytosol] + H+ [cytosol] + L-Leucine [cytosol] + Phosphate [cytosol]
   Genes: LF_bin_17_GM001018 or (LF_bin_17_GM001018 and LF_bin_17_GM001019) or (LF_bin_17_GM000120 and LF_bin_17_GM000121 and LF_bin_17_GM001020) or (LF_bin_17_GM001018 and LF_bin_17_GM001019 and LF_bin_17_GM001020) or (LF_bin_17_GM001018 and LF_bin_17_GM001019 and LF_bin_17_GM001021)

27. Cytosine transport in via proton symport  periplasm
   5-Methylcytosine [periplasm] + H+ [periplasm] -> 5-Methylcytosine [cytosol] + H+ [cytosol]

28. Nickel transport out via antiport (periplasm)
   H+ [periplasm] + Potassium [periplasm] + Nickel [cytosol] -> H+ [cytosol] + Potassium [cytosol] + Nickel [periplasm]
   Genes: LF_bin_17_GM000012 and LF_bin_17_GM001063

29. Phosphatidate transport via ABC system (n-C12:0, periplasm)
   ATP [cytosol] + H2O [cytosol] + 1,2-didodecanoyl-sn-glycerol 3-phosphate [cytosol] -> ADP [cytosol] + H+ [cytosol] + 1,2-didodecanoyl-sn-glycerol 3-phosphate [periplasm] + Phosphate [cytosol]
   Genes: LF_bin_17_GM000055 or LF_bin_17_GM000220 or LF_bin_17_GM000221

30. Phosphatidate transport via ABC system (n-C14:0, periplasm)
   ATP [cytosol] + H2O [cytosol] + 1,2-ditetradecanoyl-sn-glycerol 3-phosphate [cytosol] -> ADP [cytosol] + H+ [cytosol] + 1,2-ditetradecanoyl-sn-glycerol 3-phosphate [periplasm] + Phosphate [cytosol]
   Genes: LF_bin_17_GM000055 or LF_bin_17_GM000220

31. Phosphatidate transport via ABC system (n-C16:0, periplasm)
   ATP [cytosol] + H2O [cytosol] + 1,2-dihexadecanoyl-sn-glycerol 3-phosphate [cytosol] -> ADP [cytosol] + H+ [cytosol] + 1,2-dihexadecanoyl-sn-glycerol 3-phosphate [periplasm] + Phosphate [cytosol]
   Genes: LF_bin_17_GM000055 or LF_bin_17_GM000220 or LF_bin_17_GM000221

32. Phosphatidate transport via ABC system (n-C16:1, periplasm)
   ATP [cytosol] + H2O [cytosol] + 1,2-dihexadec-9-enoyl-sn-glycerol 3-phosphate [cytosol] -> ADP [cytosol] + H+ [cytosol] + 1,2-dihexadec-9-enoyl-sn-glycerol 3-phosphate [periplasm] + Phosphate [cytosol]
   Genes: LF_bin_17_GM000055 or LF_bin_17_GM000220 or LF_bin_17_GM000221

33. Phosphatidate transport via ABC system (n-C18:0, periplasm)
   ATP [cytosol] + H2O [cytosol] + 1,2-dioctadecanoyl-sn-glycerol 3-phosphate [cytosol] -> ADP [cytosol] + H+ [cytosol] + 1,2-dioctadecanoyl-sn-glycerol 3-phosphate [periplasm] + Phosphate [cytosol]
   Genes: LF_bin_17_GM000055 or LF_bin_17_GM000220 or LF_bin_17_GM000221

34. Phosphatidate transport via ABC system (n-C18:1, periplasm)
   ATP [cytosol] + H2O [cytosol] + 1,2-dioctadec-11-enoyl-sn-glycerol 3-phosphate [cytosol] -> ADP [cytosol] + H+ [cytosol] + 1,2-dioctadec-11-enoyl-sn-glycerol 3-phosphate [periplasm] + Phosphate [cytosol]
   Genes: LF_bin_17_GM000055 or LF_bin_17_GM000220 or LF_bin_17_GM000221

35. Phosphatidylethanolamine transport via ABC system (n-C14:1, periplasm)
   ATP [cytosol] + H2O [cytosol] + Phosphatidylethanolamine (ditetradec-7-enoyl, n-C14:1) [cytosol] -> ADP [cytosol] + H+ [cytosol] + Phosphatidylethanolamine (ditetradec-7-enoyl, n-C14:1) [periplasm] + Phosphate [cytosol]
   Genes: LF_bin_17_GM000055 or LF_bin_17_GM000220 or LF_bin_17_GM000221

36. Phosphatidylethanolamine transport via ABC system (n-C16:1, periplasm)
   ATP [cytosol] + H2O [cytosol] + Phosphatidylethanolamine (dihexadec-9enoyl, n-C16:1) [cytosol] -> ADP [cytosol] + H+ [cytosol] + Phosphatidylethanolamine (dihexadec-9enoyl, n-C16:1) [periplasm] + Phosphate [cytosol]
   Genes: LF_bin_17_GM000055 or LF_bin_17_GM000220 or LF_bin_17_GM000221

37. Phosphatidylglycerol transport via ABC system (n-C12:0, periplasm)
   ATP [cytosol] + H2O [cytosol] + Phosphatidylglycerol (didodecanoyl, n-C12:0) [cytosol] -> ADP [cytosol] + H+ [cytosol] + Phosphatidylglycerol (didodecanoyl, n-C12:0) [periplasm] + Phosphate [cytosol]
   Genes: LF_bin_17_GM000055 or LF_bin_17_GM000220 or LF_bin_17_GM000221

38. Phosphatidylglycerol transport via ABC system (n-C14:0, periplasm)
   ATP [cytosol] + H2O [cytosol] + Phosphatidylglycerol (ditetradecanoyl, n-C14:0) [cytosol] -> ADP [cytosol] + H+ [cytosol] + Phosphatidylglycerol (ditetradecanoyl, n-C14:0) [periplasm] + Phosphate [cytosol]
   Genes: LF_bin_17_GM000055 or LF_bin_17_GM000220 or LF_bin_17_GM000221

39. Phosphatidylglycerol transport via ABC system (n-C16:0, periplasm)
   ATP [cytosol] + H2O [cytosol] + Phosphatidylglycerol (dihexadecanoyl, n-C16:0) [cytosol] -> ADP [cytosol] + H+ [cytosol] + Phosphatidylglycerol (dihexadecanoyl, n-C16:0) [periplasm] + Phosphate [cytosol]
   Genes: LF_bin_17_GM000055 or LF_bin_17_GM000220 or LF_bin_17_GM000221

40. Phosphatidylglycerol transport via ABC system (n-C16:1, periplasm)
   ATP [cytosol] + H2O [cytosol] + Phosphatidylglycerol (dihexadec-9-enoyl, n-C16:1) [cytosol] -> ADP [cytosol] + H+ [cytosol] + Phosphatidylglycerol (dihexadec-9-enoyl, n-C16:1) [periplasm] + Phosphate [cytosol]
   Genes: LF_bin_17_GM000055 or LF_bin_17_GM000220 or LF_bin_17_GM000221

41. Phosphatidylglycerol transport via ABC system (n-C18:0, periplasm)
   ATP [cytosol] + H2O [cytosol] + Phosphatidylglycerol (dioctadecanoyl, n-C18:0) [cytosol] -> ADP [cytosol] + H+ [cytosol] + Phosphatidylglycerol (dioctadecanoyl, n-C18:0) [periplasm] + Phosphate [cytosol]
   Genes: LF_bin_17_GM000055 or LF_bin_17_GM000220 or LF_bin_17_GM000221

42. Phosphatidylglycerol transport via ABC system (n-C18:1, periplasm)
   ATP [cytosol] + H2O [cytosol] + Phosphatidylglycerol (dioctadec-11-enoyl, n-C18:1) [cytosol] -> ADP [cytosol] + H+ [cytosol] + Phosphatidylglycerol (dioctadec-11-enoyl, n-C18:1) [periplasm] + Phosphate [cytosol]
   Genes: LF_bin_17_GM000055 or LF_bin_17_GM000220 or LF_bin_17_GM000221

43. Phosphatidylglycerophosphate transport via ABC system (n-C12:0, periplasm)
   ATP [cytosol] + H2O [cytosol] + Phosphatidylglycerophosphate (didodecanoyl, n-C12:0) [cytosol] -> ADP [cytosol] + H+ [cytosol] + Phosphatidylglycerophosphate (didodecanoyl, n-C12:0) [periplasm] + Phosphate [cytosol]
   Genes: LF_bin_17_GM000055 or LF_bin_17_GM000220 or LF_bin_17_GM000221

44. Phosphatidylglycerophosphate transport via ABC system (n-C14:0, periplasm)
   ATP [cytosol] + H2O [cytosol] + Phosphatidylglycerophosphate (ditetradecanoyl, n-C14:0) [cytosol] -> ADP [cytosol] + H+ [cytosol] + Phosphatidylglycerophosphate (ditetradecanoyl, n-C14:0) [periplasm] + Phosphate [cytosol]
   Genes: LF_bin_17_GM000055 or LF_bin_17_GM000220 or LF_bin_17_GM000221

45. Phosphatidylglycerophosphate transport via ABC system (n-C16:0, periplasm)
   ATP [cytosol] + H2O [cytosol] + Phosphatidylglycerophosphate (dihexadecanoyl, n-C16:0) [cytosol] -> ADP [cytosol] + H+ [cytosol] + Phosphatidylglycerophosphate (dihexadecanoyl, n-C16:0) [periplasm] + Phosphate [cytosol]
   Genes: LF_bin_17_GM000055 or LF_bin_17_GM000220 or LF_bin_17_GM000221

46. Phosphatidylglycerophosphate transport via ABC system (n-C16:1, periplasm)
   ATP [cytosol] + H2O [cytosol] + Phosphatidylglycerophosphate (dihexadec-9-enoyl, n-C16:1) [cytosol] -> ADP [cytosol] + H+ [cytosol] + Phosphatidylglycerophosphate (dihexadec-9-enoyl, n-C16:1) [periplasm] + Phosphate [cytosol]
   Genes: LF_bin_17_GM000055 or LF_bin_17_GM000220 or LF_bin_17_GM000221

47. Phosphatidylglycerophosphate transport via ABC system (n-C18:0, periplasm)
   ATP [cytosol] + H2O [cytosol] + Phosphatidylglycerophosphate (dioctadecanoyl, n-C18:0) [cytosol] -> ADP [cytosol] + H+ [cytosol] + Phosphatidylglycerophosphate (dioctadecanoyl, n-C18:0) [periplasm] + Phosphate [cytosol]
   Genes: LF_bin_17_GM000055 or LF_bin_17_GM000220 or LF_bin_17_GM000221

48. Phosphatidylglycerophosphate transport via ABC system (n-C18:1, periplasm)
   ATP [cytosol] + H2O [cytosol] + Phosphatidylglycerophosphate (dioctadec-11-enoyl, n-C18:1) [cytosol] -> ADP [cytosol] + H+ [cytosol] + Phosphatidylglycerophosphate (dioctadec-11-enoyl, n-C18:1) [periplasm] + Phosphate [cytosol]
   Genes: LF_bin_17_GM000055 or LF_bin_17_GM000220 or LF_bin_17_GM000221

49. R 3 Hydroxy acid transport diffusion C140   periplasm
   3 Hydroxytetradecanoic acid [periplasm] <-> 3 Hydroxytetradecanoic acid [cytosol]

50. R 3 Hydroxy acid transport diffusion C80   periplasm
   3 hydroxyoctanoic acid [periplasm] <-> 3 hydroxyoctanoic acid [cytosol]

51. L-valine transport via ABC system (periplasm)
   ATP [cytosol] + H2O [cytosol] + L-Valine [periplasm] -> ADP [cytosol] + H+ [cytosol] + Phosphate [cytosol] + L-Valine [cytosol]
   Genes: LF_bin_17_GM001018 or (LF_bin_17_GM001018 and LF_bin_17_GM001019) or (LF_bin_17_GM000120 and LF_bin_17_GM000121 and LF_bin_17_GM001020) or (LF_bin_17_GM001018 and LF_bin_17_GM001019 and LF_bin_17_GM001020) or (LF_bin_17_GM001018 and LF_bin_17_GM001019 and LF_bin_17_GM001021)

52. Zinc transport out via antiport (periplasm)
   H+ [periplasm] + Potassium [periplasm] + Zinc [cytosol] -> H+ [cytosol] + Potassium [cytosol] + Zinc [periplasm]
   Genes: LF_bin_17_GM000012 and LF_bin_17_GM001063

53. Iron (II) transport via ABC system (GTP) (periplasm)
   Fe2+ [periplasm] + GTP [cytosol] + H2O [cytosol] -> Fe2+ [cytosol] + GDP [cytosol] + H+ [cytosol] + Phosphate [cytosol]
   Genes: LF_bin_17_GM001361

54. Iron(II) transport out via antiport (periplasm)
   Fe2+ [cytosol] + H+ [periplasm] + Potassium [periplasm] -> Fe2+ [periplasm] + H+ [cytosol] + Potassium [cytosol]
   Genes: LF_bin_17_GM000012 and LF_bin_17_GM001063

55. Glycine betaine transport via ABC system (periplasm)
   ATP [cytosol] + Glycine betaine [periplasm] + H2O [cytosol] -> ADP [cytosol] + Glycine betaine [cytosol] + H+ [cytosol] + Phosphate [cytosol]
   Genes: LF_bin_17_GM000235 and LF_bin_17_GM000236

56. Glycine betaine transport via proton antiport (periplasm)
   Glycine betaine [cytosol] + H+ [periplasm] -> Glycine betaine [periplasm] + H+ [cytosol]

57. OxalateH antiporter  periplasm
   H+ [periplasm] + Oxalate [cytosol] -> H+ [cytosol] + Oxalate [periplasm]

58. Oxalate:Formate antiporter (periplasm)
   Formate [cytosol] + Oxalate [periplasm] <-> Formate [periplasm] + Oxalate [cytosol]
   Genes: LF_bin_17_GM000976

59. L-threonine transport via ABC system (periplasm)
   ATP [cytosol] + H2O [cytosol] + L-Threonine [periplasm] -> ADP [cytosol] + H+ [cytosol] + Phosphate [cytosol] + L-Threonine [cytosol]
   Genes: (LF_bin_17_GM001018 and LF_bin_17_GM001019) or (LF_bin_17_GM001018 and LF_bin_17_GM001019 and LF_bin_17_GM001020) or (LF_bin_17_GM001018 and LF_bin_17_GM001019 and LF_bin_17_GM001021)

60. L-threonine efflux transport via proton antiport (periplasm)
   H+ [periplasm] + L-Threonine [cytosol] -> H+ [cytosol] + L-Threonine [periplasm]

Genes: LF_bin_17_GM001053, LF_bin_17_GM000012, LF_bin_17_GM001063, LF_bin_17_GM001018, LF_bin_17_GM001361, LF_bin_17_GM001096, LF_bin_17_GM000235, LF_bin_17_GM000236, LF_bin_17_GM001019, LF_bin_17_GM000120, LF_bin_17_GM000121, LF_bin_17_GM001020, LF_bin_17_GM001021, LF_bin_17_GM000976, LF_bin_17_GM000055, LF_bin_17_GM000220, LF_bin_17_GM000221